reduced_model_S38 (LewisLabUCSD/iCHO3K): GLYCEROPHOSPHOLIPID METABOLISM
Organism: an organism or community that the file does not name
82 reactions and 118 genes.

1. Formate Dehydrogenase
   2 H+ + 2 NADPH + palmitoyl-coa (n-c16:0coa) -> CoA + 2 NADP+ + hexadecanol  (peroxisome)
   Genes: LOC100758702 or Far1

2. 1-Acyl-Glycerone-3-Phosphate:Long-Chain-Alcohol O-3-Phospho-2-Oxopropanyltransferase
   Dihydroxyacetone phosphate acyl ester + hexadecanol -> hexadecanoate (n-c16:0) + o-alkylglycerone phosphate(2-)  (peroxisome)
   Genes: Agps

3. ATP:Glycerone Phosphotransferase
   atp c10h12n5o13p3 + dihydroxyacetone -> H+ + adp c10h12n5o10p2 + dihydroxyacetone phosphate  (extracellular space)
   Genes: Tkfc

4. phosphatidylethanolamine N-methyltransferase
   3 s-adenosyl-l-methionine + phosphatidylethanolamine -> 3 H+ + 3 s-adenosyl-l-homocysteine + phosphatidylcholine  (endoplasmic reticulum)
   Genes: Pemt

5. choline phosphatase
   h2o + phosphatidylcholine -> H+ + choline c5h14no + phosphatidate(2-)  (endoplasmic reticulum)
   Genes: Pld1 or Pld2 or Pld3 or Pld4

6. Phospholipase A2, extracellular
   h2o + phosphatidylcholine -> H+ + lysophosphatidylcholine + r total 2 position  (extracellular space)
   Genes: Pla2g5 or Pla2g12a or Pla2g2f or Pla2g2d or Pla2g10 or Pla2g2e or Pla2g4e or Pla2g2a or Pla2g3 or Pla2g4b

7. Phosphatidylserine decarboxylase
   H+ + phosphatidylserine -> co2 + phosphatidylethanolamine  (mitochondrion)
   Genes: Pisd

8. phosphatidylethanolamine N-methyltransferase
   3 s-adenosyl-l-methionine + phosphatidylethanolamine -> 3 H+ + 3 s-adenosyl-l-homocysteine + phosphatidylcholine  (mitochondrion)
   Genes: Pemt

9. choline phosphatase
   h2o + phosphatidylcholine -> H+ + choline c5h14no + phosphatidate(2-)  (mitochondrion)
   Genes: Pld1

10. phosphatidate cytidylyltransferase
   H+ + ctp c9h12n3o14p3 + phosphatidate(2-) -> diphosphate + cytidine-5'-diphosphate-diacylglycerol  (mitochondrion)
   Genes: Cds1 or Cds2

11. CDP-Diacylglycerol-Glycerol-3-Phosphate 3-Phosphatidyltransferase
   glycerol 3-phosphate + cytidine-5'-diphosphate-diacylglycerol -> H+ + cmp c9h12n3o8p + phosphatidyl glycerol phosphate  (mitochondrion)
   Genes: Pgs1

12. CDP-Diacylglycerol:Phosphatidylglycerol 3-Phosphatidyltransferase
   cytidine-5'-diphosphate-diacylglycerol + phosphatidylglycerol(1-) -> H+ + cmp c9h12n3o8p + cardiolipin  (mitochondrion)
   Genes: Crls1

13. Acylglycerol kinase
   atp c10h12n5o13p3 + Diacylglycerol -> H+ + adp c10h12n5o10p2 + phosphatidate(2-)  (mitochondrion)
   Genes: Agk

14. Beta-Galactosidase, Lysosomal
   h2o + ganglioside gm1 -> d-galactose + n-acetyl-beta-d-galactosaminyl-(1->4)-[alpha-n-acetylneuraminosyl-(2->3)]-beta-d-galactosyl-beta-d-glucosyl-(1<->1)-ceramide anion  (lysosome)
   Genes: (Ctsa and Glb1 and Galns and Neu1 and Psap) or (Ctsa and Glb1 and Galns and Neu1 and Gm2a) or (Ctsa and Glb1 and Psap) or (Ctsa and Glb1 and Gm2a)

15. Hexosaminidase A, Lysosomal
   h2o + n-acetyl-beta-d-galactosaminyl-(1->4)-[alpha-n-acetylneuraminosyl-(2->3)]-beta-d-galactosyl-beta-d-glucosyl-(1<->1)-ceramide anion -> n-acetyl-d-galactosamine + alpha-n-acetylneuraminosyl-(2->3)-beta-d-galactosyl-(1->4)-beta-d-glucosylceramide(1-); gm3  (lysosome)
   Genes: Hexa and (LOC100756951 or LOC100756663 or LOC100766960) and Gm2a

16. Beta-Galactosidase, Lysosomal
   h2o + gibberellin a1(1-) -> d-galactose + gibberellin a2  (lysosome)
   Genes: (Ctsa and Glb1 and Galns and Neu1 and Psap) or (Ctsa and Glb1 and Galns and Neu1 and Gm2a) or (Ctsa and Glb1 and Psap) or (Ctsa and Glb1 and Gm2a)

17. Hexosaminidase A;Lysosomal Or Hexosaminidase B;Lysosomal
   h2o + gibberellin a2 -> n-acetyl-d-galactosamine + galactosyl glucosyl ceramide  (lysosome)
   Genes: Hexa and (LOC100756951 or LOC100756663 or LOC100766960) and Gm2a

18. Diacylglycerol phosphate kinase
   atp c10h12n5o13p3 + Diacylglycerol -> H+ + adp c10h12n5o10p2 + phosphatidate(2-)  (cytosol)
   Genes: Agk

19. phosphatidate cytidylyltransferase
   H+ + phosphatidate(2-) + ctp c9h12n3o14p3 -> diphosphate + cytidine-5'-diphosphate-diacylglycerol  (cytosol)
   Genes: Cds1 or Cds2

20. phosphatidyl-CMP: glycerophosphate phosphatidyltransferase
   glycerol 3-phosphate + cytidine-5'-diphosphate-diacylglycerol -> H+ + cmp c9h12n3o8p + phosphatidyl glycerol phosphate  (cytosol)
   Genes: Pgs1

21. alkyl acylglycerol phosphoethanolamine transferase
   H+ + 1-alkyl 2-acylglycerol + cdpethanolamine c11h19n4o11p2 <-> h2o + cmp c9h12n3o8p + 1-alkyl 2-acylglycerol 3-phosphoethanolamine  (cytosol)
   Genes: Cept1

22. phosphatidylinositol synthase (Homo sapiens)
   cytidine-5'-diphosphate-diacylglycerol + myo-inositol <-> H+ + 1-phosphatidyl-1d-myo-inositol(1-) + cmp c9h12n3o8p  (cytosol)
   Genes: Cdipt

23. phosphatidylinositol 4-kinase
   atp c10h12n5o13p3 + 1-phosphatidyl-1d-myo-inositol(1-) -> H+ + adp c10h12n5o10p2 + 1-phosphatidyl-1d-myo-inositol 4-phosphate(3-)  (cytosol)
   Genes: Pi4kb or Pi4k2a or Pi4ka

24. phosphatidylinositol 4-phosphate 5-kinase
   atp c10h12n5o13p3 + 1-phosphatidyl-1d-myo-inositol 4-phosphate(3-) -> H+ + adp c10h12n5o10p2 + phosphatidylinositol 4,5-bisphosphate  (cytosol)
   Genes: LOC100750926 or Pip5k1a or Pip5k1c

25. phospholipase A2 (phosphatidylinositol)
   h2o + 1-phosphatidyl-1d-myo-inositol(1-) -> H+ + r total 2 position + lysophosphatidylinositol  (cytosol)
   Genes: Pla2g4a or Pla2g4c or Pla2g4d or Pla2g4e or Pla2g4f or Pla2g6 or Pnpla1 or Pla2g4b

26. alkyl glycerol phosphate acyltransferase
   H+ + r total 2 position + o-alkylglycerone phosphate(2-) -> h2o + 1-alkyl 2-acylglycerol 3-phosphate  (cytosol)
   Genes: Agpat1

27. alkyl glycerol phosphate hydrolase
   h2o + 1-alkyl 2-acylglycerol 3-phosphate -> phosphate + 1-alkyl 2-acylglycerol  (cytosol)

28. CDPethanolamine:1-Alkyl-2-Acylglycerol Ethanolaminephosphotransferase
   1-alkyl 2-acylglycerol + cdpethanolamine c11h19n4o11p2 -> cmp c9h12n3o8p + 1-alkyl 2-acylglycerol 3-phosphoethanolamine  (cytosol)
   Genes: Cept1 or Selenoi

29. alkyl acylglycerol phosphocholine transferase
   cdpcholine c14h25n4o11p2 + 1-alkyl 2-acylglycerol -> H+ + h2o + 1-alkyl 2-acylglycerol 3-phosphocholine + cmp c9h12n3o8p  (cytosol)
   Genes: Cept1

30. Phospholipase A2 - Alkyl Acyl Pchol
   h2o + 1-alkyl 2-acylglycerol 3-phosphocholine -> H+ + 1-alkyl 2-lysoglycerol 3-phosphocholine + r total 2 position  (cytosol)
   Genes: Pla2g4a or Pla2g4c or Pla2g4d or Pla2g4e or Pla2g4f or Pla2g6 or Pnpla1 or LOC100768312 or Pla2g4b or Pla2g6

31. Acyl Coenzyme A:1-Alkyl-Sn-Glycero-3-Phosphocholine O-Acyltransferase
   rtotalcoa c + 1-alkyl 2-lysoglycerol 3-phosphocholine -> CoA + 1-alkyl 2-acylglycerol 3-phosphocholine  (cytosol)
   Genes: Lpcat2 or Lpcat3 or LOC103161085 or Lpcat4

32. alkyl glycerol phosphocholine acetyl transferase
   acetyl-coa + 1-alkyl 2-lysoglycerol 3-phosphocholine -> CoA + 1-alkyl 2-acteylglycerol 3-phosphocholine  (cytosol)
   Genes: LOC100768815 or Lpcat2 or LOC103161085 or Lpcat3 or Lpcat4 or Lpgat1

33. Platelet-activating factor acetylhydrolase
   h2o + 1-alkyl 2-acteylglycerol 3-phosphocholine -> H+ + acetate + 1-alkyl 2-lysoglycerol 3-phosphocholine  (cytosol)
   Genes: Pafah2 or (LOC100774126 and Pafah1b3) or Pafah1b1 or LOC100774126 or Pafah1b3

34. Lysophosphatidylinositol acyltransferase
   rtotalcoa c + lysophosphatidylinositol -> CoA + 1-phosphatidyl-1d-myo-inositol(1-)  (cytosol)
   Genes: Mboat7

35. Phosphatidylglycerol phosphate phosphatase (cho)
   h2o + phosphatidyl glycerol phosphate -> phosphate + phosphatidylglycerol(1-)  (cytosol)
   Genes: Ptpmt1

36. phospholipase A2 (phosphatidylglycerol)
   h2o + phosphatidylglycerol(1-) -> H+ + r total 2 position + 1 acyl phosphoglycerol  (cytosol)
   Genes: Pla2g2d or Pla2g10 or Pla2g2e or Pla2g2a

37. Lysophosphatidylglycerol acyltransferase
   rtotalcoa c + 1 acyl phosphoglycerol -> CoA + phosphatidylglycerol(1-)  (cytosol)
   Genes: Mboat1 or Lpgat1

38. Alpha-Galactosidase, Lysosomal
   h2o + trihexosyl ceramide -> d-galactose + galactosyl glucosyl ceramide  (lysosome)
   Genes: Gla and Psap

39. 1- (Sn-Glycero-3-Phospho)-1D-Myo-Inositol Glycerophosphohydrolase
   h2o + sn-glycero-3-phospho-1-inositol -> H+ + glycerol 3-phosphate + myo-inositol  (cytosol)
   Genes: Gde1

40. Glycerol-3-Phosphate Dehydrogenase (NAD), EC 1.1.1.8, 1.1.1.94
   NAD+ + glycerol 3-phosphate <-> H+ + NADH + dihydroxyacetone phosphate  (cytosol)
   Genes: Gpd1

41. Glycerol-3-phosphate dehydrogenase, EC 1.1.1.8, 1.1.1.94
   H+ + NADH + dihydroxyacetone phosphate <-> NAD+ + glycerol 3-phosphate  (cytosol)
   Genes: Gpd1 or Gpd1l

42. glycerol-3-phosphate acyltransferase
   glycerol 3-phosphate + rtotalcoa c -> CoA + lysophosphatidic acid  (cytosol)
   Genes: Gpam or Gpat3 or Gpat4 or Gpat2

43. Glycerol-3-Phosphate Dehydrogenase [NAD (P)+]
   H+ + NADPH + dihydroxyacetone phosphate -> NADP+ + glycerol 3-phosphate  (cytosol)
   Genes: Gpd1

44. alkaline phosphatase, EC 3.1.3, 3.1.3.1, 3.1.3.2
   h2o + dihydroxyacetone phosphate -> phosphate + glycerone, dihydroxyacetone  (cytosol)
   Genes: LOC100751774 or Alpl or LOC100751196 or LOC113833527 or LOC100750903

45. dihydroxyacetone kinase, EC 2.7.1.29
   atp c10h12n5o13p3 + glycerone, dihydroxyacetone -> H+ + adp c10h12n5o10p2 + dihydroxyacetone phosphate  (cytosol)
   Genes: Tkfc

46. Sn-Glycero-3-Phospho-1-Inositol Inositolphosphohydrolase
   h2o + sn-glycero-3-phospho-1-inositol <-> H+ + glycerol + 1d-myo-inositol 1-phosphate(2-)  (cytosol)
   Genes: Gdpd2

47. Ceramide phosphate Phosphatase
   h2o + ceramide 1-phosphate(2-) -> phosphate + n-acylsphingosine  (cytosol)
   Genes: Plpp3 or Plpp1 or Plpp2 or Plpp5 or Plpp7

48. glycerol-3-phosphate acyltransferase
   glycerol 3-phosphate + rtotalcoa -> CoA + lysophosphatidic acid  (mitochondrion)
   Genes: Gpam or Gpat2

49. 1-acylglycerol-3-phosphate O-acyltransferase 1
   rtotal2coa + lysophosphatidic acid -> CoA + phosphatidate(2-)  (mitochondrion)
   Genes: Agpat5 or Gpat2 or Agpat4 or Abhd5 or Mboat2 or Gpat3 or Agpat2 or Agpat1 or Agpat5 or Agpat3 or Lclat1

50. alkyl glycerol phosphate reductase
   H+ + NADPH + 1-alkyldihydroxyacetone phosphate -> NADP+ + o-alkylglycerone phosphate(2-)  (cytosol)

51. Hydroxy alkyl chain synthasis
   2 H+ + 2 NADPH + rtotalcoa <-> CoA + 2 NADP+ + hydroxy alkyl chain  (peroxisome)

52. alkylglycerone phosphate synthase
   Dihydroxyacetone phosphate acyl ester + hydroxy alkyl chain -> H+ + 1-alkyldihydroxyacetone phosphate + rtotal  (peroxisome)
   Genes: Agps

53. GapFill-R02056
   s-adenosyl-l-methionine + phosphatidylethanolamine <-> s-adenosyl-l-homocysteine + phosphatidyl-n-methylethanolamine  (cytosol)
   Genes: Pemt

54. RE0066, EC 2.1.1.103, 2.1.1.16, 2.1.1.71
   s-adenosyl-l-methionine + phosphatidyl-n-methylethanolamine -> 2 H+ + s-adenosyl-l-homocysteine + phosphatidyl-n-dimethylethanolamine  (cytosol)

55. S-Adenosyl-L-Methionine:Phosphatidyl-N-Dimethylethanolamine N-Methyltransferase, EC 2.1.1.16, 2.1.1.71
   s-adenosyl-l-methionine + phosphatidyl-n-dimethylethanolamine -> s-adenosyl-l-homocysteine + phosphatidylcholine  (cytosol)
   Genes: Pemt

56. Phosphatidylcholine:Sterol O-Acyltransferase
   chsterol c + phosphatidylcholine -> cholesterol ester + lysophosphatidylcholine  (cytosol)
   Genes: Lcat

57. lysophospholipase
   h2o + lysophosphatidylcholine -> H+ + rtotal c + sn-glycero-3-phosphocholine  (cytosol)
   Genes: Pla2g4a or Lypla1 or LOC100759021

58. Glycerophosphodiester phosphodiesterase (Glycerophosphocholine), EC 3.1.4.2, 3.1.4.46
   h2o + sn-glycero-3-phosphocholine -> H+ + glycerol 3-phosphate + choline c5h14no  (cytosol)
   Genes: Gpcpd1

59. Phosphatidylserine synthase 1 cho
   l-serine + phosphatidylcholine <-> phosphatidylserine + choline c5h14no  (cytosol)
   Genes: Ptdss1

60. Choline kinase, EC 2.7.1.32
   atp c10h12n5o13p3 + choline c5h14no -> H+ + adp c10h12n5o10p2 + choline phosphate c5h13no4p  (cytosol)
   Genes: Chkb and Chka

61. choline phosphate cytididyltransferase, EC 2.7.7.15
   H+ + ctp c9h12n3o14p3 + choline phosphate c5h13no4p -> diphosphate + cdpcholine c14h25n4o11p2  (cytosol)
   Genes: Pcyt1a or Pcyt1b

62. choline phosphotransferase
   Diacylglycerol + cdpcholine c14h25n4o11p2 -> H+ + phosphatidylcholine + cmp c9h12n3o8p  (cytosol)
   Genes: Cept1 or Chpt1

63. Phospholipase A2, cytosolic
   h2o + phosphatidylcholine -> H+ + lysophosphatidylcholine + r total 2 position  (cytosol)
   Genes: Pla2g6 or Pla2g3 or Pla2g4a or Pla2g12a or Pla2g5 or Pla2g2f or Pla2g4b or Pla2g4e or Pla2g4c or Pla2g4f or LOC100768312 or Pla2g2a or Pla2g2e or Pla2g4d

64. Lysophosphatidylcholine acyltransferase
   rtotalcoa c + lysophosphatidylcholine -> CoA + phosphatidylcholine  (cytosol)
   Genes: LOC100768815 or Lpcat2 or LOC103161085 or Lpcat3 or Lpcat4

65. Phosphatidylserine synthase 2 cho
   l-serine + phosphatidylethanolamine <-> phosphatidylserine + ethanolamine  (cytosol)
   Genes: LOC100763873 or Ptdss2 or Ptdss1

66. Ethanolamine kinase, EC 2.7.1.82
   atp c10h12n5o13p3 + ethanolamine -> H+ + adp c10h12n5o10p2 + ethanolamine phosphate c2h7no4p  (cytosol)
   Genes: Etnk2 or Etnk1 or (Chkb and Chka)

67. phosphoethanolamine cytidyltransferase, EC 2.7.7.14
   H+ + ctp c9h12n3o14p3 + ethanolamine phosphate c2h7no4p -> diphosphate + cdpethanolamine c11h19n4o11p2  (cytosol)
   Genes: Pcyt2

68. ethanolamine phosphotransferase, EC 2.7.8.1
   Diacylglycerol + cdpethanolamine c11h19n4o11p2 -> H+ + phosphatidylethanolamine + cmp c9h12n3o8p  (cytosol)
   Genes: Cept1 or Selenoi

69. Phospholipase D
   h2o + phosphatidylethanolamine -> H+ + phosphatidate(2-) + ethanolamine  (cytosol)
   Genes: Pld1 or Pld3 or Pld2 or Pld4

70. S-Adenosyl-L-Methionine:Phosphatidylethanolamine N-Methyltransferase
   s-adenosyl-l-methionine + phosphatidylethanolamine -> 2 H+ + s-adenosyl-l-homocysteine + pe-nme-ld-pool  (cytosol)
   Genes: Pemt

71. S-Adenosyl-L-Methionine:Phosphatidyl-N-Methylethanolamine N-Methyltransferase
   s-adenosyl-l-methionine + pe-nme-ld-pool -> H+ + s-adenosyl-l-homocysteine + phosphatidyl-n-dimethylethanolamine  (cytosol)
   Genes: Pemt

72. phospholipase A2 (phosphatidylethanolamine)
   h2o + phosphatidylethanolamine -> H+ + lysophosphatidylethanolamine + r total 2 position  (cytosol)
   Genes: Pla2g4d or Pla2g4f or Pla2g4b or Pla2g3 or Pla2g2f or LOC100761323 or Pla2g5 or Pla2g10 or Pla2g2d or Pla2g2e or Pla2g2a

73. Lysophospholipase
   h2o + lysophosphatidylethanolamine -> H+ + r total 2 position + sn-glycerol-3-pe  (cytosol)
   Genes: Lypla2 or Pnpla6 or Pla2g15 or Pla2g4a or Pnpla7 or Pnpla8 or Plb1 or Aspg or Clcf1

74. Sn-Glycero-3-Phosphoethanolamine Glycerophosphohydrolase
   h2o + sn-glycerol-3-pe -> H+ + glycerol 3-phosphate + ethanolamine  (cytosol)
   Genes: Gpcpd1

75. Lysophosphatidylethanolamine acyltransferase
   lysophosphatidylethanolamine + rtotalcoa c -> CoA + phosphatidylethanolamine  (cytosol)
   Genes: Lpcat2 or Lpcat3 or LOC103161085 or Lpcat4

76. BiGGRxn49
   H+ + phosphatidylserine <-> co2 + phosphatidylethanolamine  (cytosol)
   Genes: Pisd

77. Sphinganine 1-phosphate aldolase
   ethanolamine phosphate c2h7no4p + hexadecanal c16h32o -> sphinganine 1 phosphate c18h39no5p  (cytosol)
   Genes: Sgpl1

78. phospholipase A2 (phosphatidylserine)
   h2o + phosphatidylserine -> H+ + r total 2 position + lysophosphatidylserine  (cytosol)
   Genes: Ddhd1 or Pla1a

79. Lysophosphatidylserine acyltransferase
   rtotalcoa c + lysophosphatidylserine -> CoA + phosphatidylserine  (cytosol)
   Genes: Lpcat3 or Lpcat4 or Mboat1

80. Glycerophosphocholine Phosphodiesterase
   h2o + sn-glycero-3-phosphocholine -> H+ + choline c5h14no + glycerol 2-phosphate  (cytosol)
   Genes: Gpcpd1

81. dilysocardiolipin acyltransferase
   H+ + rtotalcoa c + 2,2'-dilysocardiolipin -> CoA + monolysocardiolipin  (cytosol)
   Genes: Lclat1

82. phospholipase A2 (monolysocardiolipin)
   h2o + monolysocardiolipin -> 2 H+ + r total 2 position + 2,2'-dilysocardiolipin  (cytosol)
   Genes: Pla2g4a or Pla2g4c or Pla2g4d or Pla2g4e or Pla2g4f or Pla2g6 or Pnpla1 or Pla2g4b

Genes: Gpd1, Gpd1l, Pemt, Gpcpd1, Pgs1, Crls1, Lcat, Pld1, Pld3, Pld2, Pld4, Lypla2, Pnpla6, Pla2g15, Pla2g4a, Pnpla7, Pnpla8, Plb1, Aspg, Clcf1, LOC100758702, Far1, Agps, Cept1, Selenoi, Lpcat2, Lpcat3, LOC103161085, Lpcat4, Tkfc, Lypla1, LOC100759021, Pafah2, LOC100774126, Pafah1b3, Pafah1b1, LOC100768815, Lpgat1, Pcyt2, Ptpmt1, LOC100750926, Pip5k1a, Pip5k1c, Pi4kb, Pi4k2a, Pi4ka, Pla2g4c, Pla2g4d, Pla2g4e, Pla2g4f, Pla2g6, Pnpla1, LOC100768312, Pla2g4b, Pla2g5, Pla2g12a, Pla2g2f, Pla2g2d, Pla2g10, Pla2g2e, Pla2g2a, Pla2g3, Pisd, Ptdss1, LOC100763873, Ptdss2, Agk, Agpat5, Gpat2, Agpat4, Abhd5, Mboat2, Gpat3, Agpat2, Agpat1, Agpat3, Lclat1, Ctsa, Glb1, Galns, Neu1, Psap, Gm2a, Gla, Gde1, Gdpd2, Hexa, LOC100756951, LOC100756663, LOC100766960, Plpp3, Plpp1, Plpp2, Plpp5, Plpp7, Mboat1, Mboat7, Ddhd1, Pla1a, LOC100761323, Sgpl1, Gpam, Gpat4, LOC100751774, Alpl, LOC100751196, LOC113833527, LOC100750903, Cdipt, Cds1, Cds2, Chpt1, Pcyt1a, Pcyt1b, Chkb, Chka, Etnk2, Etnk1